A KEGG organism pathway
Organism: Wolbachia endosymbiont of Chrysomya megacephala (Prokaryotes > Bacteria > Alphaproteobacteria > Wolbachia)
The steps and any description are KEGG's general ones. This genome's genes are matched to them by orthology.

Reaction sequence 1:
1. Oxaloacetate + Acetyl-CoA => Citrate. Citrate + CoA <=> Acetyl-CoA + H2O + Oxaloacetate (R00351, EC 2.3.3.1). Catalysed by citrate synthase: CAI20_01915.
2. Citrate => Isocitrate. Citrate <=> cis-Aconitate + H2O (R01325, EC 4.2.1.3). Catalysed by aconitate hydratase A / 2-methylisocitrate dehydratase: CAI20_02915. Then: Isocitrate <=> cis-Aconitate + H2O (R01900, EC 4.2.1.3). Catalysed by aconitate hydratase A / 2-methylisocitrate dehydratase: CAI20_02915. Alternatively: Citrate <=> Isocitrate (R01324, EC 4.2.1.3). Catalysed by aconitate hydratase A / 2-methylisocitrate dehydratase: CAI20_02915.
3. Isocitrate => 2-Oxoglutarate. Isocitrate + NADP+ <=> Oxalosuccinate + NADPH + H+ (R01899, EC 1.1.1.42). Catalysed by isocitrate dehydrogenase: CAI20_00100. Then: Oxalosuccinate <=> 2-Oxoglutarate + CO2 (R00268, EC 1.1.1.42). Catalysed by isocitrate dehydrogenase: CAI20_00100. Alternatively: Isocitrate + NADP+ <=> 2-Oxoglutarate + CO2 + NADPH + H+ (R00267, EC 1.1.1.42). Catalysed by isocitrate dehydrogenase: CAI20_00100.

Further reactions:
- N-Acetyl-L-glutamate => N-Acetyl-L-glutamate 5-phosphate. ATP + N-Acetyl-L-glutamate <=> ADP + N-Acetyl-L-glutamate 5-phosphate (R02649, EC 2.7.2.8). Catalysed by acetylglutamate kinase: CAI20_05500.
- N-Acetyl-L-glutamate 5-semialdehyde => N-Acetylornithine. N-Acetylornithine + 2-Oxoglutarate <=> N-Acetyl-L-glutamate 5-semialdehyde + L-Glutamate (R02283, EC 2.6.1.11). Catalysed by acetylornithine/N-succinyldiaminopimelate aminotransferase: CAI20_01130, argD (CAI20_01305).
- L-Aspartate => 4-Phospho-L-aspartate. ATP + L-Aspartate <=> ADP + 4-Phospho-L-aspartate (R00480, EC 2.7.2.4). Catalysed by aspartate kinase: CAI20_02330.
- 4-Phospho-L-aspartate => L-Aspartate 4-semialdehyde. L-Aspartate 4-semialdehyde + Orthophosphate + NADP+ <=> 4-Phospho-L-aspartate + NADPH + H+ (R02291, EC 1.2.1.11). Catalysed by aspartate-semialdehyde dehydrogenase: CAI20_00995.
- Links 2-Oxoglutarate + L-Phenylalanine and L-Glutamate + Phenylpyruvate. L-Phenylalanine + 2-Oxoglutarate <=> Phenylpyruvate + L-Glutamate (R00694, EC 2.6.1.1). Catalysed by aspartate aminotransferase: CAI20_01585.
- Links 2-Oxoglutarate + L-Tyrosine and L-Glutamate + 3-(4-Hydroxyphenyl)pyruvate. L-Tyrosine + 2-Oxoglutarate <=> 3-(4-Hydroxyphenyl)pyruvate + L-Glutamate (R00734, EC 2.6.1.1). Catalysed by aspartate aminotransferase: CAI20_01585.
- 2-Oxoglutarate => Succinyl-CoA. 2-Oxoglutarate + CoA + NAD+ <=> Succinyl-CoA + CO2 + NADH + H+ (R08549, EC 1.2.1.105). Catalysed by 2-oxoglutarate dehydrogenase E1 component: CAI20_06025; dihydrolipoyl dehydrogenase: CAI20_02360, CAI20_04575; 2-oxoglutarate dehydrogenase E2 component (dihydrolipoamide succinyltransferase): CAI20_05725.
- 2-Oxoadipate => Glutaryl-CoA. 2-Oxoadipate + CoA + NAD+ <=> Glutaryl-CoA + CO2 + NADH + H+ (R01933, EC 1.2.1.-). Catalysed by dihydrolipoyl dehydrogenase: CAI20_02360, CAI20_04575; 2-oxoglutarate dehydrogenase E2 component (dihydrolipoamide succinyltransferase): CAI20_05725.
- Pyruvate => Acetyl-CoA. Pyruvate + CoA + NAD+ <=> Acetyl-CoA + CO2 + NADH + H+ (R00209, EC 1.2.1.104). Catalysed by pyruvate dehydrogenase E1 component subunit alpha: CAI20_04555; pyruvate dehydrogenase E1 component subunit beta: CAI20_03820; dihydrolipoyl dehydrogenase: CAI20_02360, CAI20_04575; pyruvate dehydrogenase E2 component (dihydrolipoyllysine-residue acetyltransferase): CAI20_01340.
- 3-Methyl-2-oxobutanoic acid => 2-Methylpropanoyl-CoA. 3-Methyl-2-oxobutanoic acid + CoA + NAD+ <=> 2-Methylpropanoyl-CoA + CO2 + NADH + H+ (R01210, EC 1.2.1.25). Catalysed by dihydrolipoyl dehydrogenase: CAI20_02360, CAI20_04575.
- (S)-3-Methyl-2-oxopentanoic acid => (S)-2-Methylbutanoyl-CoA. (S)-3-Methyl-2-oxopentanoic acid + CoA + NAD+ <=> (S)-2-Methylbutanoyl-CoA + CO2 + NADH + H+ (R03171, EC 1.2.1.25). Catalysed by dihydrolipoyl dehydrogenase: CAI20_02360, CAI20_04575.
- Oxaloacetate <=> L-Aspartate. L-Aspartate + 2-Oxoglutarate <=> Oxaloacetate + L-Glutamate (R00355, EC 2.6.1.1). Catalysed by aspartate aminotransferase: CAI20_01585.
- 4-Methyl-2-oxopentanoate => 3-Methylbutanoyl-CoA. 4-Methyl-2-oxopentanoate + CoA + NAD+ <=> 3-Methylbutanoyl-CoA + CO2 + NADH + H+ (R01651, EC 1.2.1.25). Catalysed by dihydrolipoyl dehydrogenase: CAI20_02360, CAI20_04575.

The pathway described above: 2-Oxocarboxylic acid metabolism - Wolbachia endosymbiont of Chrysomya megacephala
KEGG pathway wem01210
Class: Pathway map

Modules complete in this genome:
- Citrate cycle, first carbon oxidation, oxaloacetate => 2-oxoglutarate (M00010)
- Citrate cycle, second carbon oxidation, 2-oxoglutarate => oxaloacetate (M00011)
- Pyruvate oxidation, pyruvate => acetyl-CoA (M00307)
